One subsystem of AGORA2 Bacillus cereus B5 2, a genome-scale metabolic model of Bacillus cereus B5 2, version 2.01: 3 reactions and 27 genes.

1. Glycodeoxycholate hydrolysis by bile salt hydrolase (EC 3.5.1.24)
   Glycodeoxycholic Acid + H2O → deoxycholic acid + Glycine + H+  (extracellular space)
   Genes: KQ3_RS24750 or KQ3_RS00385 or KQ3_RS01555 or WP_016089653.1 or WP_016089130.1 or KQ3_RS27220 or WP_016086798.1 or WP_016136868.1 or WP_016086762.1 or KQ3_RS16160 or WP_016086896.1 or WP_016087174.1 or KQ3_RS14590 or WP_016085537.1 or WP_016087888.1 or WP_033659992.1 or WP_033660227.1 or KQ3_RS22325 or WP_016088653.1 or KQ3_RS03350 or KQ3_RS00850 or WP_016087742.1 or KQ3_RS24950 or WP_016087550.1 or WP_016087993.1 or KQ3_RS16730

2. rxn03289
   3alpha,7alpha,12alpha,24-Tetrahydroxy-5beta-cholestanoyl-CoA + NAD+ ⇌ 3alpha,7alpha,12alpha-trihydroxy-24-oxo-5beta-cholestan-26-oyl-CoA(4-) + H+ + NADH  (cytosol)
   Genes: KQ3_RS23985

3. Taurodeoxycholate hydrolysis by bile salt hydrolase (EC 3.5.1.24)
   H2O + Taurodeoxycholic acid → deoxycholic acid + Taurine  (extracellular space)
   Genes: WP_016086896.1 or WP_016136868.1 or WP_016086762.1 or WP_016086798.1 or KQ3_RS16160 or WP_016089653.1 or KQ3_RS01555 or KQ3_RS27220 or WP_016089130.1 or KQ3_RS24750 or KQ3_RS00385 or KQ3_RS03350 or WP_016088653.1 or KQ3_RS16730 or WP_016087550.1 or WP_016087993.1 or WP_016087742.1 or KQ3_RS00850 or KQ3_RS24950 or WP_033660227.1 or KQ3_RS22325 or WP_033659992.1 or WP_016087888.1 or WP_016085537.1 or KQ3_RS14590 or WP_016087174.1

Genes: KQ3_RS24750, KQ3_RS00385, KQ3_RS01555, WP_016089653.1, WP_016089130.1, KQ3_RS27220, WP_016086798.1, WP_016136868.1, WP_016086762.1, KQ3_RS16160, WP_016086896.1, WP_016087174.1, KQ3_RS14590, WP_016085537.1, WP_016087888.1, WP_033659992.1, WP_033660227.1, KQ3_RS22325, WP_016088653.1, KQ3_RS03350, KQ3_RS00850, WP_016087742.1, KQ3_RS24950, WP_016087550.1, WP_016087993.1, KQ3_RS16730, KQ3_RS23985

Subsystem: Bile acid metabolism